One subsystem of B. Blattela germanica iCG238 (Fxe/biomodels), a genome-scale metabolic model of an organism or community that the file does not name: 10 reactions and 9 genes.

1. phosphoribosylpyrophosphate synthetase, EC 2.7.6.1
   ATP_C10H12N5O13P3 + alpha-D-Ribose 5-phosphate_C5H9O8P → AMP_C10H12N5O7P + H+_H + 5-Phospho-alpha-D-ribose 1-diphosphate_C5H8O14P3  (cytosol)
   Genes: BLBBGE_497

2. ATP phosphoribosyltransferase, EC 2.4.2.17
   ATP_C10H12N5O13P3 + 5-Phospho-alpha-D-ribose 1-diphosphate_C5H8O14P3 → Diphosphate_HO7P2 + 1-(5-Phosphoribosyl)-ATP  (cytosol)
   Genes: BLBBGE_433

3. phosphoribosyl-ATP pyrophosphatase, EC 3.6.1.31
   H2O_H2O + 1-(5-Phosphoribosyl)-ATP → H+_H + Diphosphate_HO7P2 + 1-(5-Phosphoribosyl)-AMP  (cytosol)
   Genes: BLBBGE_440

4. phosphoribosyl-AMP cyclohydrolase, EC 3.5.4.19
   H2O_H2O + 1-(5-Phosphoribosyl)-AMP → 1-(5-Phosphoribosyl)-5-[(5-phosphoribosylamino)methylideneamino]imidazole-4-carboxamide  (cytosol)
   Genes: BLBBGE_440

5. _1-(5-phosphoribosyl)-5-[(5-phosphoribosylamino)methylideneamino)imidazole-4-carboxamide isomerase (irreversible), EC 5.3.1.16
   1-(5-Phosphoribosyl)-5-[(5-phosphoribosylamino)methylideneamino]imidazole-4-carboxamide → 5-[(5-phospho-1-deoxyribulos-1-ylamino)methylideneamino]-1-(5-phosphoribosyl)imidazole-4-carboxamide  (cytosol)
   Genes: BLBBGE_438

6. Imidazole-glycerol-3-phosphate synthase, EC 2.4.2.-, 4.1.3.-, 4.3.2.
   L-Glutamine_C5H10N2O3 + 5-[(5-phospho-1-deoxyribulos-1-ylamino)methylideneamino]-1-(5-phosphoribosyl)imidazole-4-carboxamide → 5-Amino-1-(5-Phospho-D-ribosyl)imidazole-4-carboxamide + D-erythro-1-(Imidazol-4-yl)glycerol 3-phosphate_C6H9N2O6P + L-Glutamate_C5H8NO4 + H+_H  (cytosol)
   Genes: BLBBGE_437 and BLBBGE_439

7. imidazoleglycerol-phosphate dehydratase, EC 4.2.1.19
   D-erythro-1-(Imidazol-4-yl)glycerol 3-phosphate_C6H9N2O6P → H2O_H2O + 3-(Imidazol-4-yl)-2-oxopropyl phosphate_C6H7N2O5P  (cytosol)
   Genes: BLBBGE_436

8. histidinol dehydrogenase, EC 1.1.1.23
   H2O_H2O + L-Histidinol_C6H12N3O + 2 Nicotinamide adenine dinucleotide_C21H26N7O14P2 → 3 H+_H + L-Histidine_C6H9N3O2 + 2 Nicotinamide adenine dinucleotide - reduced_C21H27N7O14P2  (cytosol)
   Genes: BLBBGE_434

9. histidinol-phosphatase, EC 3.1.3.15
   H2O_H2O + L-Histidinol phosphate_C6H11N3O4P → L-Histidinol_C6H12N3O + Phosphate_HO4P  (cytosol)
   Genes: BLBBGE_436

10. histidinol-phosphate transaminase, EC 2.6.1.9
   L-Glutamate_C5H8NO4 + 3-(Imidazol-4-yl)-2-oxopropyl phosphate_C6H7N2O5P ⇌ 2-Oxoglutarate + L-Histidinol phosphate_C6H11N3O4P  (cytosol)
   Genes: BLBBGE_435

Genes: BLBBGE_433, BLBBGE_434, BLBBGE_436, BLBBGE_435, BLBBGE_437, BLBBGE_439, BLBBGE_440, BLBBGE_438, BLBBGE_497

Subsystem: Histidine Metabolism